A KEGG organism pathway
Organism: Campylobacter coli 76339 (Prokaryotes > Bacteria > Campylobacterota > Campylobacter)
Derived from the reference map by orthology, which does not show that the pathway is active here.

Reaction sequence 1 (genes listed for only part of it):
Step 1: CO2 + D-Ribulose 1,5-bisphosphate => 3-Phospho-D-glycerate. Reaction R00024. No gene is listed for this step.
Step 2: 3-Phospho-D-glycerate => 3-Phospho-D-glyceroyl phosphate. ATP + 3-Phospho-D-glycerate <=> ADP + 3-Phospho-D-glyceroyl phosphate (R01512, EC 2.7.2.3). Catalysed by phosphoglycerate kinase: BN865_07350.
Step 3: 3-Phospho-D-glyceroyl phosphate => D-Glyceraldehyde 3-phosphate. D-Glyceraldehyde 3-phosphate + Orthophosphate + NAD+ <=> 3-Phospho-D-glyceroyl phosphate + NADH + H+ (R01061, EC 1.2.1.12). Catalysed by glyceraldehyde 3-phosphate dehydrogenase (phosphorylating): BN865_07340.
Step 4: D-Glyceraldehyde 3-phosphate <=> Glycerone phosphate (R01015, EC 5.3.1.1). Catalysed by triosephosphate isomerase (TIM): BN865_07360.
Step 5: D-Glyceraldehyde 3-phosphate + Glycerone phosphate => D-Fructose 1,6-bisphosphate. D-Fructose 1,6-bisphosphate <=> Glycerone phosphate + D-Glyceraldehyde 3-phosphate (R01068, EC 4.1.2.13). Catalysed by fructose-bisphosphate aldolase, class II: BN865_08710.
Step 6: D-Fructose 1,6-bisphosphate => D-Fructose 6-phosphate. D-Fructose 1,6-bisphosphate + H2O <=> D-Fructose 6-phosphate + Orthophosphate (R00762, EC 3.1.3.11). Catalysed by fructose-1,6-bisphosphatase I: BN865_12830.
Step 7: D-Fructose 6-phosphate + D-Glyceraldehyde 3-phosphate <=> D-Erythrose 4-phosphate + D-Xylulose 5-phosphate (R01067, EC 2.2.1.1). Catalysed by transketolase: BN865_04950c.
Step 8: D-Erythrose 4-phosphate + Glycerone phosphate => Sedoheptulose 1,7-bisphosphate. Sedoheptulose 1,7-bisphosphate <=> Glycerone phosphate + D-Erythrose 4-phosphate (R01829, EC 4.1.2.13). Catalysed by fructose-bisphosphate aldolase, class II: BN865_08710.
Step 9: From the product of step 7: D-Erythrose 4-phosphate + D-Fructose 6-phosphate => Sedoheptulose 7-phosphate + D-Glyceraldehyde 3-phosphate. Sedoheptulose 7-phosphate + D-Glyceraldehyde 3-phosphate <=> D-Erythrose 4-phosphate + D-Fructose 6-phosphate (R08575, EC 2.2.1.2). Catalysed by transaldolase: BN865_01430.
Step 10: From the product of step 8: Sedoheptulose 1,7-bisphosphate => Sedoheptulose 7-phosphate. Reaction R01845. No gene is listed for this step.
Step 11: Sedoheptulose 7-phosphate + D-Glyceraldehyde 3-phosphate <=> D-Ribose 5-phosphate + D-Xylulose 5-phosphate (R01641, EC 2.2.1.1). Catalysed by transketolase: BN865_04950c.
Step 12: D-Ribose 5-phosphate <=> D-Ribulose 5-phosphate (R01056, EC 5.3.1.6). Catalysed by ribose 5-phosphate isomerase B: BN865_11720c.
Step 13: From the product of step 11: D-Xylulose 5-phosphate => D-Ribulose 5-phosphate. D-Ribulose 5-phosphate <=> D-Xylulose 5-phosphate (R01529, EC 5.1.3.1). Catalysed by ribulose-phosphate 3-epimerase: BN865_16260c.
Step 14: D-Ribulose 5-phosphate => D-Ribulose 1,5-bisphosphate. Reaction R01523. No gene is listed for this step.

Further reactions:
Oxaloacetate => (S)-Malate. (S)-Malate + NAD+ <=> Oxaloacetate + NADH + H+ (R00342, EC 1.1.1.37). Catalysed by malate dehydrogenase: BN865_15550c.
Oxaloacetate => Phosphoenolpyruvate. ATP + Oxaloacetate <=> ADP + Phosphoenolpyruvate + CO2 (R00341, EC 4.1.1.49). Catalysed by phosphoenolpyruvate carboxykinase (ATP): BN865_11640.
(S)-Malate <=> Pyruvate + CO2. (S)-Malate + NADP+ <=> Pyruvate + CO2 + NADPH + H+ (R00216, EC 1.1.1.40). Catalysed by malate dehydrogenase (oxaloacetate-decarboxylating)(NADP+): BN865_08420.

This pathway is Carbon fixation in photosynthetic organisms - Campylobacter coli 76339.
KEGG pathway ccol00710
Class: Metabolism > Energy metabolism
